One subsystem of Dermacoccus_nishinomiyaensis (opencobra/cobratoolbox), a genome-scale metabolic model of Dermacoccus nishinomiyaensis: 22 reactions and 18 genes.

- 2-deoxy-D-ribose 5-phosphate(2-) <-> acetaldehyde + Glyceraldehyde 3-phosphate in the cytosol. 2-Deoxy-D-ribose-5-phosphate acetaldehyde-lyase, encoded by g.244937.CDS.2572.
- Glyceraldehyde 3-phosphate + Sedoheptulose 7-phosphate <-> D-Erythrose 4-phosphate + D-Fructose 6-phosphate in the cytosol. transaldolase (EC 2.2.1.2), encoded by g.244937.CDS.1786.
- Sedoheptulose 1,7-bisphosphate <-> D-Erythrose 4-phosphate + Dihydroxyacetone phosphate in the cytosol. Sedoheptulose 1,7-bisphosphate D-glyceraldehyde-3-phosphate-lyase (EC 4.1.2, 4.1.2.13), encoded by g.244937.CDS.2153.
- D-Erythrose 4-phosphate + D-xylulose 5-phosphate(2-) <-> Glyceraldehyde 3-phosphate + D-Fructose 6-phosphate in the cytosol. transketolase (EC 2.2.1.1), encoded by g.244937.CDS.1154.
- alpha-D-Ribose 5-phosphate + D-xylulose 5-phosphate(2-) <-> Glyceraldehyde 3-phosphate + Sedoheptulose 7-phosphate in the cytosol. transketolase (EC 2.2.1.1), encoded by g.244937.CDS.1154.
- ATP + Sedoheptulose 7-phosphate -> H+ + ADP + Sedoheptulose 1,7-bisphosphate in the cytosol. ATPSedoheptulose 7-phosphate 1-phosphotransferase (EC 2.7.1, 2.7.1.11), encoded by g.244937.CDS.155.
- NADP+ + beta-D-glucose 6-phosphate <-> H+ + NADPH + 6-phospho-D-glucono-1,5-lactone in the cytosol. beta-D-Glucose-6-phosphateNADP+ 1-oxoreductase (EC 1.1.1.363, 1.1.1.49), encoded by g.244937.CDS.1346.
- NADP+ + D-Glucose 6-phosphate <-> H+ + NADPH + 6-phospho-D-glucono-1,5-lactone in the cytosol. glucose 6-phosphate dehydrogenase (EC 1.1.1.363, 1.1.1.49), encoded by g.244937.CDS.1346.
- H2O + 6-phospho-D-glucono-1,5-lactone -> H+ + 6-Phospho-D-gluconate in the cytosol. 6-phosphogluconolactonase (EC 3.1.1.31), encoded by g.244937.CDS.1145.
- NADP+ + 6-Phospho-D-gluconate -> NADPH + CO2 + D-ribulose 5-phosphate(2-) in the cytosol. phosphogluconate dehydrogenase (EC 1.1.1.351, 1.1.1.44), encoded by g.244937.CDS.47.
- ATP + D-ribulose <-> H+ + ADP + D-ribulose 5-phosphate(2-) in the cytosol. D-ribulokinase (reversible) (EC 2.7.1.16, 2.7.1.47), encoded by g.244937.CDS.2021.
- D-ribulose 5-phosphate(2-) <-> D-xylulose 5-phosphate(2-) in the cytosol. ribulose 5-phosphate 3-epimerase (EC 5.1.3.1), encoded by g.244937.CDS.1120 or g.244937.CDS.930.
- phosphate + D-xylulose 5-phosphate(2-) -> H2O + Acetyl phosphate + Glyceraldehyde 3-phosphate in the cytosol. D-Xylulose 5-phosphate D-glyceraldehyde-3-phosphate-lyase, encoded by g.244937.CDS.2276.
- alpha-D-Ribose 5-phosphate <-> D-ribulose 5-phosphate(2-) in the cytosol. ribose-5-phosphate isomerase (EC 5.3.1.6), encoded by g.244937.CDS.1397.
- NAD+ + 6-Phospho-D-gluconate -> NADH + CO2 + D-ribulose 5-phosphate(2-) in the cytosol. phosphogluconate dehydrogenase, NAD-dependent, encoded by g.244937.CDS.47.
- NAD+ + beta D-glucose <-> H+ + NADH + Gluconolactone in the cytosol. beta-D-Glucose:NAD+ 1-oxoreductase, encoded by g.244937.CDS.1632 or g.244937.CDS.1632.
- H2O + Gluconolactone <-> H+ + D-gluconate in the cytosol. D-Glucono-1,5-lactone lactonohydrolase, encoded by g.244937.CDS.226.
- ATP + D-gluconate -> H+ + ADP + 6-Phospho-D-gluconate in the cytosol. gluconokinase (EC 2.7.1.12), encoded by g.244937.CDS.2093 or g.244937.CDS.2093.
- NADP+ + beta D-glucose <-> H+ + NADPH + Gluconolactone in the cytosol. beta-D-Glucose:NADP+ 1-oxoreductase, encoded by g.244937.CDS.1632 or g.244937.CDS.1632.
- alpha-D-Ribose 1-phosphate <-> alpha-D-Ribose 5-phosphate in the cytosol. phosphopentomutase (EC 5.4.2, 5.4.2.2, 5.4.2.7), no gene assigned.
- ATP + alpha-D-Ribose 5-phosphate <-> H+ + AMP + 5-Phospho-alpha-D-ribose 1-diphosphate in the cytosol. phosphoribosylpyrophosphate synthetase (EC 2.7.6.1), encoded by g.244937.CDS.2816.
- ATP + D-xylulose -> H+ + ADP + D-xylulose 5-phosphate(2-) in the cytosol. xylulokinase (EC 2.7.1.17), encoded by g.244937.CDS.1118.

Subsystem: Pentose phosphate pathway